Cardiolipin Biosynthesis CL(13:0/i-13:0/i-19:0/i-22:0) (SMP0197356)

Organism: Homo sapiens
Category: Metabolite Pathway / Metabolic

Summary:
Cardiolipin (CL) is an important component of the inner mitochondrial membrane where it constitutes about 20% of the total lipid composition. It is essential for the optimal function of numerous enzymes that are involved in mitochondrial energy metabolism (Wikipedia). Cardiolipin biosynthesis occurs mainly in the mitochondria, but there also exists an alternative synthesis route for CDP-diacylglycerol that takes place in the endoplasmic reticulum. This second route may supplement this pathway. All membrane-localized enzymes are coloured dark green in the image. First, dihydroxyacetone phosphate (or glycerone phosphate) from glycolysis is used by the cytosolic enzyme glycerol-3-phosphate dehydrogenase [NAD(+)] to synthesize sn-glycerol 3-phosphate. Second, the mitochondrial outer membrane enzyme glycerol-3-phosphate acyltransferase esterifies an acyl-group to the sn-1 position of sn-glycerol 3-phosphate to form 1-acyl-sn-glycerol 3-phosphate (lysophosphatidic acid or LPA). Third, the enzyme 1-acyl-sn-glycerol-3-phosphate acyltransferase converts LPA into phosphatidic acid (PA or 1,2-diacyl-sn-glycerol 3-phosphate) by esterifying an acyl-group to the sn-2 position of the glycerol backbone. PA is then transferred to the inner mitochondrial membrane to continue cardiolipin synthesis. Fourth, magnesium-dependent phosphatidate cytidylyltransferase catalyzes the conversion of PA into CDP-diacylglycerol. Fifth, CDP-diacylglycerol--glycerol-3-phosphate 3-phosphatidyltransferase synthesizes phosphatidylglycerophosphate (PGP). Sixth, phosphatidylglycerophosphatase and protein-tyrosine phosphatase dephosphorylates PGP to form phosphatidylglycerol (PG). Last, cardiolipin synthase catalyzes the synthesis of cardiolipin by transferring a phosphatidyl group from a second CDP-diacylglycerol to PG. It requires a divalent metal cation cofactor.

Reactions among these elements:
1. Dihydroxyacetone phosphate + NADH => Glycerol 3-phosphate + NAD; enzyme: Glycerol-3-phosphate dehydrogenase [NAD(+)], cytoplasmic (GPD1)

Proteins:
Glycerol-3-phosphate dehydrogenase [NAD(+)], cytoplasmic (GPD1, P21695); 1-Acyl-sn-glycerol-3-phosphate acyltransferase epsilon (AGPAT5, Q9NUQ2); Phosphatidate cytidylyltransferase 2 (CDS2, O95674); CDP-diacylglycerol--glycerol-3-phosphate 3-phosphatidyltransferase, mitochondrial (PGS1, Q32NB8); Phosphatidylglycerophosphatase and protein-tyrosine phosphatase 1 (PTPMT1, Q8WUK0); Cardiolipin synthase (CRLS1, Q9UJA2); Glycerol-3-phosphate acyltransferase

Genes in the diagram:
GPAM

Metabolites:
CDP-DG(i-19:0/i-22:0); Coenzyme A; Cytidine monophosphate; Cytidine triphosphate; Dihydroxyacetone phosphate; Glycerol 3-phosphate; Hydrogen Ion; Isotridecanoyl-CoA; NAD; NADH; PG(16:0/16:0); Phosphate; Pyrophosphate; Tridecanoyl-CoA; Water

References:
PMID 16678169, PMID 21173190, PMID 22409430, PMID 16460752, PMID 24549054, PMID 7772607, PMID 14702039, PMID 17974005